One subsystem of AGORA2 Staphylococcus aureus subsp aureus IS K, a genome-scale metabolic model of Staphylococcus aureus subsp aureus IS K, version 2.01: 4 reactions and 2 genes.

reaction | equation | compartment | EC | gene rule | PMID
beta-fructofuranosidase | H2O + Sucrose 6-phosphate -> D-Fructose + D-Glucose 6-phosphate | cytosol | 3.2.1.26 | - | -
Alpha-Glucosidase | H2O + Maltose -> 2 D-glucose | cytosol | 3.2.1.20 | ISK_RS05235 | -
maltose-6-phosphate hydrolase | H2O + Maltose 6-phosphate -> D-Glucose 6-phosphate + D-glucose | cytosol | 3.2.1.122 | - | -
trehalose-6-phosphate hydrolase | H2O + alpha,alpha-Trehalose 6-phosphate -> D-Glucose 6-phosphate + D-glucose | cytosol | 3.2.1.93 | ISK_RS11390 | -

Genes: ISK_RS05235, ISK_RS11390

Subsystem: Starch and sucrose metabolism